Naphthalene degradation - Idiomarina sp. PL1-037
KEGG pathway idp00626
Organism: Idiomarina sp. PL1-037 (Prokaryotes > Bacteria > other Gammaproteobacteria > Idiomarina)
Projected from a reference pathway through KEGG orthologs, so not all of it need apply to this organism.
Class: Metabolism > Xenobiotics biodegradation and metabolism

[Reactions]
  1-Hydroxymethylnaphthalene => 1-Naphthaldehyde. 1-Hydroxymethylnaphthalene + NAD+ <=> 1-Naphthaldehyde + NADH + H+ (R06917, EC 1.1.1.1). Catalysed by S-(hydroxymethyl)glutathione dehydrogenase / alcohol dehydrogenase: U0358_09100; alcohol dehydrogenase: yiaY (U0358_05935).
  (2-Naphthyl)methanol => 2-Naphthaldehyde. (2-Naphthyl)methanol + NAD+ <=> 2-Naphthaldehyde + NADH + H+ (R06927, EC 1.1.1.1). Catalysed by S-(hydroxymethyl)glutathione dehydrogenase / alcohol dehydrogenase: U0358_09100; alcohol dehydrogenase: yiaY.
